One subsystem of KBase model GCF_000521505.1, a genome-scale metabolic model of Advenella mimigardefordensis DPN7: 8 reactions and 16 genes.
The model file names no subsystems; reactions are grouped by the subsystem or pathway that their identifiers have in BiGG, VMH, KEGG or MetaCyc, so a group may be only a fragment of its pathway.

1. phosphate:oxaloacetate carboxy-lyase (adding phosphate;phosphoenolpyruvate-forming), EC 4.1.1.31
   Phosphate + Oxaloacetate + H+ <=> H2O + CO2 + Phosphoenolpyruvate  (cytosol)
   Genes: MIM_RS04860

2. (S)-lactaldehyde:NAD+ oxidoreductase, EC 1.2.1.-, 1.2.1.21, 1.2.1.22
   H2O + NAD + L-Lactaldehyde <=> NADH + 2 H+ + L-Lactate  (cytosol)
   Genes: MIM_RS21115

3. (S)-Lactate:ferricytochrome-c 2-oxidoreductase, EC 1.1.2.3
   2 Cytochrome c3+ + L-Lactate <=> Pyruvate + 2 H+ + 2 Cytochrome c2+  (cytosol)
   Genes: MIM_RS15120 and MIM_RS13240 and MIM_RS18470 and MIM_RS11450 and MIM_RS10385 and MIM_RS13050

4. ATP:pyruvate,water phosphotransferase, EC 2.7.9.2
   H2O + ATP + Pyruvate => Phosphate + AMP + Phosphoenolpyruvate + 3 H+  (cytosol)
   Genes: MIM_RS10255

5. (R)-S-Lactoylglutathione hydrolase, EC 3.1.2.6
   H2O + (R)-S-Lactoylglutathione => GSH + H+ + D-Lactate  (cytosol)
   Genes: MIM_RS13885 and MIM_RS15040

6. (R)-S-Lactoylglutathione methylglyoxal-lyase (isomerizing), EC 4.4.1.5
   (R)-S-Lactoylglutathione <=> GSH + 2-Oxopropanal  (cytosol)
   Genes: MIM_RS21140 and MIM_RS13990

7. acetyl-CoA:glyoxylate C-acetyltransferase (thioester-hydrolysing, carboxymethyl-forming), EC 2.3.3.9, 4.1.3.2
   H2O + Acetyl-CoA + Glyoxalate => CoA + H+ + L-Malate  (cytosol)
   Genes: MIM_RS01490

8. (S)-Malate:NADP+ oxidoreductase(oxaloacetate-decarboxylating), EC 1.1.1.40
   NADP + L-Malate => NADPH + CO2 + Pyruvate  (cytosol)
   Genes: MIM_RS07060 and MIM_RS19740

Genes: MIM_RS10255, MIM_RS04860, MIM_RS15120, MIM_RS13240, MIM_RS18470, MIM_RS11450, MIM_RS10385, MIM_RS13050, MIM_RS21115, MIM_RS07060, MIM_RS19740, MIM_RS13885, MIM_RS15040, MIM_RS01490, MIM_RS21140, MIM_RS13990

Subsystem: Pyruvate metabolism